lane122s000601_bin.9.p (franciscozorrilla/soil_auxo), a genome-scale metabolic model of an organism or community that the file does not name: subsystems with one or two reactions
The model file names no subsystems; reactions are grouped by the subsystem or pathway that their identifiers have in BiGG, VMH, KEGG or MetaCyc, so a group may be only a fragment of its pathway.

Nucleotides and nucleic acids
1. 3  nucleotidase  guanosine 3  phosphate (3NUCLE4), EC 3.1.3.6
   Guanosine 3 phosphate + H2O ⇌ Guanosine + Phosphate  (cytosol)
2. Phosphoribosylformylglycinamidine synthase (PRFGS_1), EC 6.3.5.3
   ATP + N2-Formyl-N1-(5-phospho-D-ribosyl)glycinamide + L-Glutamine + H2O → ADP + 2-(Formamido)-N1-(5-phospho-D-ribosyl)acetamidine + L-Glutamate + 2 H+ + Phosphate  (cytosol)
   Genes: NODE_216_length_2317_cov_0_852232_1

Transport of unknown mechanism
1. 4 Aminobenzoate mitochondrial transport via diffusion (4ABZt)
   4-Aminobenzoate [cytosol] ⇌ 4-Aminobenzoate [extracellular space]

Cofactor and Prosthetic Group Biosynthesis, Thiamine Metabolism
1. 4 hydroxy benzyl alcohol dehydrogenase (4HBADH)
   4-Hydroxy-benzyl alcohol + NAD+ ⇌ 4-Hydroxybenzaldehyde + H+ + NADH  (cytosol)

Methylglyoxal Metabolism
1. Aminoacetone:oxygen oxidoreductase(deaminating)(flavin-containing) (AACTOOR), EC 1.4.3.21, 1.4.3.4, 1.4.3.6
   Aminoacetone + H2O + O2 → Hydrogen peroxide + Methylglyoxal + Ammonium  (cytosol)
2. Aldose reductase (methylglyoxal) (ALR2), EC 1.1.1.-
   H+ + Methylglyoxal + NADPH → Acetol cytosol + NADP+  (cytosol)
   Genes: NODE_234_length_2234_cov_1_260547_1

Selenoamino acid metabolism
1. O3-Acetyl-L-serine acetate-lyase (adding hydrogen sulfide), cytosol (ACSERL), EC 2.5.1.47
   O-Acetyl-L-serine + Selenide → Acetate + Selenocysteine  (cytosol)
2. Selenocysteine lyase (nadph) (SELCYSLY3)
   NADPH + Selenocysteine → L-Alanine + NADP+ + Selenide  (cytosol)
   Genes: NODE_90_length_3507_cov_2_290379_2

Alternate Carbon, Butanediol Metabolism
1. Acetoin dehydrogenase (ACTD2)
   R Acetoin + CoA + NAD+ → Acetaldehyde + Acetyl-CoA + H+ + NADH  (cytosol)
   Genes: NODE_119_length_3175_cov_1_721433_2

Vitamins & Cofactor Biosynthesis
1. MNXR85327 (ADOCBIAH), EC 3.5.1.90
   Adenosyl cobinamide + H2O ⇌ Adenosyl-cobyric acid + 1-Aminopropan-2-ol  (cytosol)

Thiamine metabolism
1. 4 amino 5 hydroxymethyl 2 methylpyrimidine synthetase (AHMMPS)
   5-amino-1-(5-phospho-D-ribosyl)imidazole + 2 H+ → 4-Amino-5-hydroxymethyl-2-methylpyrimidine + Glycolaldehyde + Phosphate  (cytosol)
   Genes: NODE_389_length_1528_cov_2_291523_1

IMP Biosynthesis
1. Phosphoribosylaminoimidazole carboxylase (AIRCr), EC 4.1.1.21
   5-amino-1-(5-phospho-D-ribosyl)imidazole + CO2 ⇌ 5-amino-1-(5-phospho-D-ribosyl)imidazole-4-carboxylate + H+  (cytosol)

Glycerolipid metabolism
1. Alcohol dehydrogenase  glycerol  NADP (ALCD19y), EC 1.1.1.2, 1.1.1.21, 1.1.1.372, 1.1.1.72
   D-Glyceraldehyde + H+ + NADPH ⇌ Glycerol + NADP+  (cytosol)
   Genes: NODE_340_length_1711_cov_2_031212_1

Purine metabolism
1. Allantoin transport in via proton symport (ALLTNt2r)
   Allantoin [extracellular space] + H+ [extracellular space] → Allantoin [cytosol] + H+ [cytosol]
2. Nucleoside diphosphate kinase  ATPIDP (NDPK9), EC 2.7.4.6
   ATP + IDP ⇌ ADP + ITP  (cytosol)
   Genes: NODE_243_length_2179_cov_2_292103_1

Glycerophospholipid metabolism
1. Aldose reductase (acetol) (ALR4x)
   Acetol cytosol + H+ + NADH → (R)-Propane-1,2-diol + NAD+  (cytosol)
2. Glycerol 3 phosphate dehydrogenase  NAD (G3PD1ir), EC 1.1.1.8, 1.1.1.94
   Dihydroxyacetone phosphate + H+ + NADH ⇌ Glycerol 3-phosphate + NAD+  (cytosol)
   Genes: NODE_79_length_3706_cov_1_547809_1

Phenylalanine, tyrosine and tryptophan biosynthesis
1. Anthranilate synthase 2 (ANS2), EC 4.1.3.27
   Chorismate + Ammonium → Anthranilate + H2O + H+ + Pyruvate  (cytosol)
   Genes: NODE_266_length_2023_cov_1_878212_2

Sulfur metabolism
1. Adenosine 5'-phosphosulfate reductase; (APSR), EC 1.8.4.10
   Adenosine 5'-phosphosulfate + Reduced thioredoxin → AMP + 2 H+ + Sulfite + Oxidized thioredoxin  (cytosol)
   Genes: NODE_405_length_1414_cov_1_943156_2
2. PAPSSH, EC 3.6.2.2
   2 H+ + Adenosine 3',5'-bisphosphate + Sulfate ⇌ H2O + 3'-Phosphoadenylyl sulfate  (cytosol)

Nicotinate and nicotinamide metabolism
1. L-aspartate oxidase (ASPO2), EC 1.4.1.21
   L-Aspartate + NAD+ → 2 H+ + Iminoaspartate + NADH  (cytosol)
   Genes: NODE_71_length_3816_cov_1_543996_4
2. NAPRTase (rev) (NAPRT), EC 2.4.2.11
   H+ + Nicotinate + 5-Phospho-alpha-D-ribose 1-diphosphate ⇌ Nicotinate D-ribonucleotide + Diphosphate  (cytosol)
   Genes: NODE_253_length_2104_cov_1_516034_2

Starch and sucrose metabolism
1. Beta-glucoside kinase (BGLK)
   ATP + Cellobiose + H2O → ADP + D-Glucose 6-phosphate + D-Glucose + H+  (cytosol)

Pyrimidine metabolism
1. DCMP deaminase (DCMPDA), EC 3.5.4.12
   DCMP + H2O + H+ → DUMP + Ammonium  (cytosol)
   Genes: NODE_214_length_2327_cov_1_887556_4
2. Thymidylate synthase (FAD dependent) (TMDS3), EC 2.1.1.148
   DUMP + H+ + 5,10-Methylenetetrahydrofolate + NADPH → DTMP + NADP+ + 5,6,7,8-Tetrahydrofolate  (cytosol)

Glyoxylate and dicarboxylate metabolism
1. 2-dehydro-3-deoxy-phosphogluconate aldolase (DDPGA), EC 4.1.3.16, 4.1.3.42
   4 Hydroxy 2 oxoglutarate ⇌ Glyoxylate + Pyruvate  (cytosol)
2. Glycolate oxidase (GLYCTO1), EC 1.1.3.15
   Glycolate + O2 → Glyoxylate + Hydrogen peroxide  (cytosol)

One carbon pool by folate
1. Dihydrofolate reductase (NAD+) (DHFR2i), EC 1.5.1.3
   7,8-Dihydrofolate + H+ + NADH → NAD+ + 5,6,7,8-Tetrahydrofolate  (cytosol)
2. Glycine cleavage complex (GCCb), EC 2.1.2.10
   S Aminomethyldihydrolipoylprotein CH6NS2X + 5,6,7,8-Tetrahydrofolate → Dihydrolipolprotein H2S2X + 5,10-Methylenetetrahydrofolate + Ammonium  (cytosol)

Riboflavin metabolism
1. GTP cyclohydrolase II (GTPCII)
   GTP + 3 H2O → 2 5 Diamino 6 hydroxy 4 5 phosphoribosylamino pyrimidine + Formate + 2 H+ + Diphosphate  (cytosol)
2. Diaminohydroxyphosphoribosylaminopyrimidine deaminase (DHPPDA)
   2 5 Diamino 6 hydroxy 4 5 phosphoribosylamino pyrimidine + H2O + H+ → 5-Amino-6-(5'-phosphoribosylamino)uracil + Ammonium  (cytosol)
   Genes: NODE_33_length_5580_cov_2_500999_6

Transport, ABC system
1. D lysine transport via ABC system  periplasm (DLYSabcpp)
   ATP [cytosol] + H2O [cytosol] + D-Lysine [periplasm] → ADP [cytosol] + H+ [cytosol] + D-Lysine [cytosol] + Phosphate [cytosol]

Fatty acid activation
1. Fatty acid  CoA ligase  hexadecanoate (FACOAL160), EC 6.2.1.3
   ATP + CoA + Hexadecanoate (n-C16:0) → AMP + Palmitoyl-CoA (n-C16:0CoA) + Diphosphate  (cytosol)
2. Fatty acid  CoA ligase  hexadecenoate (FACOAL161)
   ATP + CoA + Hexadecenoate (n-C16:1) → AMP + Hexadecenoyl-CoA (n-C16:1CoA) + Diphosphate  (cytosol)

Formaldehyde Metabolism
1. Formaldehyde dismutase (FALDM)
   2 Formaldehyde + H2O → Formate + H+ + Methanol  (cytosol)

Iron uptake and metabolism
1. Ferripyoverdine complex formation  P putida KT2440 specific (FE3PYOVDL2)
   Iron (Fe3+) + Pyoverdine P putida specific ⇌ Ferrypyoverdine P putida KT2440 specific  (extracellular space)
   Genes: none (spontaneous)

Cholesterol metabolism
1. Farnesyltranstransferase (FRTT), EC 2.5.1.29
   Farnesyl diphosphate + Isopentenyl diphosphate → Geranylgeranyl diphosphate + Diphosphate  (cytosol)
   Genes: NODE_176_length_2576_cov_1_328932_2 or NODE_316_length_1830_cov_1_683970_1
2. Hydroxymethylglutaryl CoA synthase (HMGCOAS), EC 2.3.3.10
   Acetoacetyl-CoA + Acetyl-CoA + H2O → CoA + H+ + Hydroxymethylglutaryl CoA  (cytosol)
   Genes: NODE_44_length_4867_cov_2_662839_1

Galactose metabolism
1. Galactose-6-phosphate isomerase (GAL6PI)
   D-Galactose 6-phosphate ⇌ D-Tagatose 6-phosphate  (cytosol)

Energy Production and Conversion
1. Glyceraldehyde-3-phosphate dehydrogenase (NADP) (GAPDy)
   3-Phospho-D-glyceroyl phosphate + NADPH + H+ → Glyceraldehyde 3-phosphate + NADP+ + Phosphate  (cytosol)

Vitamin B12 and protoheme metabolism
1. GDOCBIK
   Adenosyl cobinamide + GTP ⇌ Adenosyl cobinamide phosphate + GDP + H+  (cytosol)

Lipid Metabolism
1. Glycerate kinase (GLYCK_1)
   ATP + (R)-Glycerate → 3-Phospho-D-glycerate + ADP + H+  (cytosol)

Glyoxylate Metabolism
1. Glycolate dehydrogenase (NAD) (GLYCLTDx), EC 1.1.1.26, 1.1.1.29, 1.1.1.79
   Glyoxylate + H+ + NADH → Glycolate + NAD+  (cytosol)
   Genes: NODE_351_length_1692_cov_1_534365_5
2. Glycolate dehydrogenase (NADP) (GLYCLTDy), EC 1.1.1.79
   Glyoxylate + H+ + NADPH → Glycolate + NADP+  (cytosol)
   Genes: NODE_351_length_1692_cov_1_534365_5

Carbohydrate Metabolism
1. Hexokinase (D-glucose:ATP) (HEX1_1)
   ATP + D-Glucose → ADP + D-Glucose 6-phosphate + H+  (cytosol)
2. Hexokinase (D-fructose:ATP) (HEX7_1)
   ATP + D-Fructose → ADP + D-Fructose 6-phosphate + H+  (cytosol)

Citrate cycle (TCA cycle)
1. Isocitrate dehydrogenase (NAD) (ICDHx), EC 1.1.1.286, 1.1.1.41
   Isocitrate + NAD+ ⇌ 2-Oxoglutarate + CO2 + NADH  (cytosol)
   Genes: NODE_254_length_2099_cov_1_300692_2

Polyprenyl Metabolism
1. IPDPUDCT
   Geranylgeranyl diphosphate + 7 Isopentenyl diphosphate + H+ → 7 Diphosphate + Undecaprenyl diphosphate  (cytosol)

Fatty acid synthesis
1. B-ketoacyl synthetase (octadecanoate) (KAS13), EC 2.3.1.41
   Acetyl-CoA + 23 H+ + 8 Malonyl CoA + 16 NADPH → 8 CO2 + 9 CoA + 7 H2O + 16 NADP+ + Octadecanoate (n-C18:0)  (cytosol)
   Genes: NODE_30_length_5625_cov_1_539113_3
2. B-ketoacyl synthetase (n-C16:1) (KAS7)
   Acetyl-CoA + 19 H+ + 7 Malonyl CoA + 13 NADPH → 7 CO2 + 8 CoA + 6 H2O + Hexadecenoate (n-C16:1) + 13 NADP+  (cytosol)
   Genes: NODE_30_length_5625_cov_1_539113_3

Fatty acid elongation
1. B-ketoacyl synthetase (palmitate, n-C16:0) (KAS8), EC 2.3.1.41, 2.3.1.85
   Acetyl-CoA + 20 H+ + 7 Malonyl CoA + 14 NADPH → 7 CO2 + 8 CoA + 6 H2O + Hexadecanoate (n-C16:0) + 14 NADP+  (cytosol)
   Genes: NODE_30_length_5625_cov_1_539113_3

Lysine metabolism
1. Lysine racemase (LYSRC), EC 5.1.1.5, 5.1.1.9
   L-Lysine ⇌ D-Lysine  (cytosol)

Inositol phosphate metabolism
1. Myo Inositol 1 phosphate synthase (MI1PS), EC 5.5.1.4
   D-Glucose 6-phosphate → 1D-myo-Inositol 1-phosphate  (cytosol)

NAD Metabolism
1. Nicotinate-mononucleotide adenylyltransferase (NADS2), EC 6.3.5.1
   ATP + Deamino-NAD+ + L-Glutamine + H2O → AMP + L-Glutamate + H+ + NAD+ + Diphosphate  (cytosol)
   Genes: NODE_20_length_6179_cov_1_748115_3

Other
1. Ammomnium proton dissociation (NH3c)
   H+ + Ammonia ⇌ Ammonium  (cytosol)
   Genes: none (spontaneous)

Biomass and maintenance functions
1. Nucleoside-triphosphatase (ATP) (NTP1), EC 3.6.1.15, 3.6.1.3, 3.6.1.5, 3.6.1.8, 3.6.3.1, 3.6.3.10, 3.6.3.11, 3.6.3.12, 3.6.3.14, 3.6.3.15, 3.6.3.16, 3.6.3.17, 3.6.3.18, 3.6.3.19, 3.6.3.2, 3.6.3.20, 3.6.3.21, 3.6.3.22, 3.6.3.23, 3.6.3.24, 3.6.3.25, 3.6.3.26, 3.6.3.27, 3.6.3.28, 3.6.3.29, 3.6.3.3, 3.6.3.30, 3.6.3.31, 3.6.3.32, 3.6.3.33, 3.6.3.34, 3.6.3.35, 3.6.3.36, 3.6.3.37, 3.6.3.38, 3.6.3.39, 3.6.3.4, 3.6.3.40, 3.6.3.41, 3.6.3.42, 3.6.3.43, 3.6.3.44, 3.6.3.46, 3.6.3.47, 3.6.3.48, 3.6.3.49, 3.6.3.5, 3.6.3.50, 3.6.3.51, 3.6.3.52, 3.6.3.53, 3.6.3.54, 3.6.3.6, 3.6.3.7, 3.6.3.8, 3.6.3.9, 3.6.4.1, 3.6.4.10, 3.6.4.11, 3.6.4.12, 3.6.4.13, 3.6.4.2, 3.6.4.3, 3.6.4.4, 3.6.4.5, 3.6.4.6, 3.6.4.7, 3.6.4.8, 3.6.4.9
   ATP + H2O → ADP + H+ + Phosphate  (cytosol)
   Genes: NODE_1_length_11623_cov_2_283215_5
2. ATP maintenance requirement (ATPM), EC 3.6.1.15, 3.6.1.3, 3.6.1.5
   ATP + H2O → ADP + H+ + Phosphate  (cytosol)

TCA cycle
1. 2-oxoglutarate synthase (rev) (OOR3r), EC 1.2.7.3
   2-Oxoglutarate + CoA + Oxidized ferredoxin → H+ + CO2 + Reduced ferredoxin + Succinyl-CoA  (cytosol)
   Genes: NODE_4_length_9126_cov_2_629241_3
2. Pyruvate carboxylase (PC), EC 6.4.1.1
   ATP + Bicarbonate + Pyruvate → ADP + H+ + Oxaloacetate + Phosphate  (cytosol)
   Genes: NODE_58_length_4168_cov_2_169641_2 or NODE_58_length_4168_cov_2_169641_3

Calvin cycle/Pentose phosphate pathway
1. Phosphoketolase (fructose-6-phosphate utilizing) (PKETF)
   D-Fructose 6-phosphate + Phosphate → Acetyl phosphate + D-Erythrose 4-phosphate + H2O  (cytosol)

Propanoate metabolism
1. Propionyl-CoA carboxylase (PPCOAC), EC 6.4.1.3
   ATP + Bicarbonate + Propanoyl-CoA → ADP + H+ + (S)-Methylmalonyl-CoA + Phosphate  (cytosol)
   Genes: NODE_58_length_4168_cov_2_169641_1

Cofactor and Prosthetic Group Metabolism
1. Riboflavin kinase (RBFK_1)
   ATP + Riboflavin C17H20N4O6 → ADP + FMN C17H19N4O9P + H+  (cytosol)
2. Hydrogen peroxide reductase (thioredoxin) (THIORDXi), EC 1.11.1.15, 1.11.1.16
   Hydrogen peroxide + Reduced thioredoxin → 2 H2O + Oxidized thioredoxin  (cytosol)
   Genes: NODE_440_length_526_cov_2_276169_1

PHAs Metabolism
1. 3R  3 Hydroxyacyl CoANADP oxidoreductase (RHACOAR60), EC 1.1.1.36
   3-Oxohexanoyl-CoA + H+ + NADPH ⇌ (R)-Hydroxyhexanoyl-CoA + NADP+  (cytosol)
2. 3 hydroxyacyl Coa dehydratase   3R  3 hydroxyhexanoyl CoA (RECOAH2)
   (R)-Hydroxyhexanoyl-CoA ⇌ H2O + Trans-Hex-2-enoyl-CoA  (cytosol)

Nucleotides
1. Sulfate adenylyltransferase (SADT), EC 2.7.7.4
   ATP + H+ + Sulfate → Adenosine 5'-phosphosulfate + Diphosphate  (cytosol)
   Genes: NODE_405_length_1414_cov_1_943156_1

Secondary transporters
1. D sorbitol transport in via proton symport (SBTt2)
   H+ [extracellular space] + D-Sorbitol [extracellular space] → H+ [cytosol] + D-Sorbitol [cytosol]
2. XANt3
   Uracil [extracellular space] + Xanthine [extracellular space] → Uracil [cytosol] + Xanthine [cytosol]

Redox Metabolism
1. MNXR84814 (SIRA2)
   6 Reduced ferredoxin + 8 H+ + Sulfite → 6 Oxidized ferredoxin + 3 H2O + Hydrogen sulfide  (cytosol)

ROS Detoxification
1. Superoxide dismutase (SPODM), EC 1.15.1.1
   2 H+ + 2 Superoxide anion → Hydrogen peroxide + O2  (cytosol)
   Genes: NODE_133_length_3014_cov_2_110998_5

Alanine, aspartate and glutamate metabolism
1. Serine-pyruvate aminotransferase (SPTc), EC 2.6.1.51
   Pyruvate + L-Serine → L-Alanine + Hydroxypyruvate  (cytosol)
   Genes: NODE_84_length_3609_cov_1_694224_3

Oxidoreduction of electron transfer metabolites
1. Succinyl-coA reductase (NADPH) (SSCOARy), EC 1.2.1.76
   H+ + NADPH + Succinyl-CoA ⇌ CoA + NADP+ + Succinic semialdehyde  (cytosol)

Folate biosynthesis
1. 5,6,7,8-Tetrahydrofolate:NAD+ oxidoreductase (THFOR1), EC 1.5.1.3
   Folate + 2 H+ + 2 NADH → 2 NAD+ + 5,6,7,8-Tetrahydrofolate  (cytosol)

Nucleotide interconversion
1. TMDSf, EC 2.1.1.45
   DUMP + Reduced FMN + 5,10-Methylenetetrahydrofolate → DTMP + FMN C17H19N4O9P + 5,6,7,8-Tetrahydrofolate  (cytosol)

PEP-dependent transporter
1. UACCpts
   H2O [cytosol] + Phosphoenolpyruvate [cytosol] + UDP-N-acetyl-3-O-(1-carboxyvinyl)-D-glucosamine [extracellular space] → 3 H+ [cytosol] + Phosphate [cytosol] + Pyruvate [cytosol] + UDP-N-acetyl-3-O-(1-carboxyvinyl)-D-glucosamine [cytosol]

Aminosugar metabolism
1. UDP-N-acetyl-D-glucosamine 2-epimerase (Hydrolysis) (UAG2EMA), EC 3.2.1.183, 5.1.3.14, 5.1.3.7
   H2O + UDP-N-acetyl-D-glucosamine ⇌ N-Acetyl-D-mannosamine + H+ + UDP  (cytosol)
2. UDP-N-acetylglucosamine 4-epimerase (UAG4Ei), EC 5.1.3.2, 5.1.3.7
   UDP-N-acetyl-D-glucosamine ⇌ UDP-N-acetyl-D-galactosamine  (cytosol)

UREA CYCLE
1. Urease (UREA), EC 3.5.1.5
   H2O + 2 H+ + Urea → CO2 + 2 Ammonium  (cytosol)
   Genes: (NODE_53_length_4401_cov_2_678770_2 and NODE_53_length_4401_cov_2_678770_4) or (NODE_24_length_6002_cov_1_883376_5 and NODE_24_length_6002_cov_1_883376_6 and NODE_53_length_4401_cov_2_678770_2 and NODE_53_length_4401_cov_2_678770_3)

Photorespiration/Glyoxylate Degredation
1. Oxalate decarboxylase (OXADC), EC 4.1.1.2
   H+ + Oxalate → CO2 + Formate  (cytosol)

Cell Wall/Membrane/Envelope Metabolism
1. UDP-N-acetylglucosamine 1-carboxyvinyltransferase (UAGCVT_1)
   Phosphoenolpyruvate + UDP-N-acetyl-D-glucosamine → Phosphate + UDP-N-acetyl-3-O-(1-carboxyvinyl)-D-glucosamine  (cytosol)